bin12.fa_assembly.RAST.mdl (vicru93/Community-scale-metabolic-modelling-in-AD): Citrate cycle (TCA cycle)
Organism: an organism or community that the file does not name
3 reactions.
The model file names no subsystems; reactions are grouped by the subsystem or pathway that their identifiers have in BiGG, VMH, KEGG or MetaCyc, so a group may be only a fragment of its pathway.

- Citrate + ATP + CoA => ADP + Phosphate + Acetyl-CoA + Oxaloacetate in the cytosol. acetyl-CoA:oxaloacetate C-acetyltransferase [(pro-S)-carboxymethyl-forming, ADP-phosphorylating] (EC 2.3.3.8), no gene assigned.
- CoA + Succinate + GTP => Phosphate + GDP + Succinyl-CoA in the cytosol. Succinate:CoA ligase (GDP-forming) (EC 6.2.1.4), no gene assigned.
- NAD + Isocitrate => NADH + CO2 + 2-Oxoglutarate in the cytosol. Isocitrate:NAD+ oxidoreductase (decarboxylating) (EC 1.1.1.286, 1.1.1.41), no gene assigned.